L-tryptophan biosynthesis in an organism or community that the file does not name
Subsystem of C_beijerinckii_13821 (DriesClose/Validation-PaRMMoSaHN), a genome-scale metabolic model of an organism or community that the file does not name. It holds 7 reactions and 9 genes.

1. chorismate pyruvate-lyase (amino-accepting; anthranilate-forming), EC 4.1.3.27
   NH3 + Chorismate → H2O + H+ + Pyruvate + Anthranilate  (cytosol)
   Genes: (EGBHEG_10810 or EGBHEG_22295) and (EGBHEG_10815 or EGBHEG_22290)

2. N-(5-Phospho-D-ribosyl)anthranilate:pyrophosphate phosphoribosyl-transferase, EC 2.4.2.18
   PRPP + Anthranilate → PPi + H+ + N-5-phosphoribosyl-anthranilate  (cytosol)
   Genes: EGBHEG_22300

3. N-(5-Phospho-beta-D-ribosyl)anthranilate ketol-isomerase, EC 5.3.1.24
   N-5-phosphoribosyl-anthranilate ⇌ 1-(2-carboxyphenylamino)-1-deoxyribulose 5-phosphate  (cytosol)
   Genes: EGBHEG_20300

4. 1-(2-Carboxyphenylamino)-1-deoxy-D-ribulose-5-phosphate carboxy-lyase(cyclizing), EC 4.1.1.48
   H+ + 1-(2-carboxyphenylamino)-1-deoxyribulose 5-phosphate → H2O + CO2 + Indoleglycerol phosphate  (cytosol)
   Genes: EGBHEG_22305

5. (1S,2R)-1-C-(indol-3-yl)glycerol 3-phosphate D-glyceraldehyde-3-phosphate-lyase, EC 4.2.1.20
   Indoleglycerol phosphate ⇌ indol + Glyceraldehyde3-phosphate  (cytosol)
   Genes: EGBHEG_22315 and EGBHEG_22320

6. L-serine hydro-lyase (adding indole; L-tryptophan-forming), EC 4.2.1.20
   L-Serine + indol → H2O + L-Tryptophan  (cytosol)
   Genes: EGBHEG_22315 and EGBHEG_22320

7. Chorismate pyruvate-lyase (amino-accepting), EC 4.1.3.27
   L-Glutamine + Chorismate → H+ + Pyruvate + L-Glutamate + Anthranilate  (cytosol)
   Genes: (EGBHEG_10810 or EGBHEG_22295) and (EGBHEG_10815 or EGBHEG_22290)

Genes: EGBHEG_22315, EGBHEG_22320, EGBHEG_10810, EGBHEG_22295, EGBHEG_10815, EGBHEG_22290, EGBHEG_22300, EGBHEG_22305, EGBHEG_20300